One subsystem of AGORA2 Enterococcus faecium E1293, a genome-scale metabolic model of Enterococcus faecium E1293, version 2.01: 4 reactions and 5 genes.

1. Alanyl Aminopeptidase (Cys-Gly), EC 3.4.11.1, 3.4.11.2, 3.4.11.23, 3.4.13.-, 3.4.13.18
   L-cysteinylglycine + Water => L-cysteine + Glycine  (cytosol)
   Genes: OGY_RS12470 or OGY_RS12705 or OGY_RS13470

2. Gamma-Glutamylcysteine Synthetase, EC 6.3.2.2
   ATP + L-cysteine + L-glutamate => ADP + gamma-L-Glutamyl-L-cysteine + proton + hydrogenphosphate  (cytosol)
   Genes: OGY_RS04175

3. Glutathione Synthetase, EC 6.3.2.3
   ATP + gamma-L-Glutamyl-L-cysteine + Glycine => ADP + Reduced glutathione + proton + hydrogenphosphate  (cytosol)
   Genes: OGY_RS04175

4. glutathione disulfide reductase, EC 1.8.1.7
   2 Reduced glutathione + Nicotinamide adenine dinucleotide phosphate <=> Oxidized glutathione + proton + Nicotinamide adenine dinucleotide phosphate - reduced  (cytosol)
   Genes: OGY_RS16215

Subsystem: Glutathione metabolism